One subsystem of Corynebacterium_ureicelerivorans (opencobra/cobratoolbox), a genome-scale metabolic model of Corynebacterium ureicelerivorans: 40 reactions and 21 genes.

reaction | equation | compartment | EC | gene rule | PMID
R07384 | 2 proton + CMP + Plasmenylethanolamine <-> CDP-ethanolamine(1-) + 1-Alkenyl-2-acylglycerol | cytosol | - | g.244935.CDS.1181 | -
Ethanolamine ammonia-lyase | Ethanolamine -> Ammonium + acetaldehyde | cytosol | 4.3.1.7 | g.244935.CDS.1267 | -
glucosamine-1-phosphate N-acetyltransferase | Acetyl-CoA + D-Glucosamine 1-phosphate -> proton + Coenzyme A + N-Acetyl-D-glucosamine 1-phosphate | cytosol | 2.3.1.157, 2.3.1.4 | g.244935.CDS.624 and g.244935.CDS.624 | -
glutamine synthetase (uaaAgld) | Ammonium + ATP + Undecaprenyl-diphospho-N-acetylmuramoyl-(N-acetylglucosamine)-L-alanyl-D-glutamyl-L-lysyl-D-alanyl-D-alanine -> proton + ADP + hydrogenphosphate + Undecaprenyl-diphospho-N-acetylmuramoyl-(N-acetylglucosamine)-L-alanyl-D-glutaminyl-L-lysyl-D-alanyl-D-alanine | cytosol | 6.3.1.2 | g.244935.CDS.1960 or g.244935.CDS.1362 | -
phosphoglucosamine mutase | D-Glucosamine 1-phosphate <-> D-Glucosamine 6-phosphate | cytosol | 5.4.2.10 | g.244935.CDS.785 | -
Polyglycerol-phosphate alpha-glucosyltransferase | 45 UDPglucose + Prenol-45n teichoic acid <-> 45 proton + 45 UDP + Prenol-45n teichoic acid-glucose substituted | cytosol | - | g.244935.CDS.1734 | -
Myristoyl-lipoteichoic acid synthesis n=24 linked glucose substituted | 24 UDPglucose + Myristoyllipoteichoic acid (n=24), linked, unsubstituted <-> 24 proton + 24 UDP + Myristoyllipoteichoic acid (n=24), linked, glucose substituted | cytosol | - | g.244935.CDS.1734 | -
Palmitoyl-lipoteichoic acid synthesis n=24 linked glucose substituted | 24 UDPglucose + Palmitoyllipoteichoic acid (n=24), linked, unsubstituted <-> 24 proton + 24 UDP + Palmitoyllipoteichoic acid (n=24), linked, glucose substituted | cytosol | - | g.244935.CDS.1734 | -
Stearoyl-lipoteichoic acsd synthesis n=24 linked glucose substituted | 24 UDPglucose + Stearoyllipoteichoic acid (n=24), linked, unsubstituted <-> 24 proton + 24 UDP + Stearoyllipoteichoic acid (n=24), linked, glucose substituted | cytosol | - | g.244935.CDS.1734 | -
Anteisopentadecanoyl-lipoteichoic acid synthesis n=24 linked glucose substituted | 24 UDPglucose + Anteisopentadecanoyllipoteichoic acid (n=24), linked, unsubstituted <-> 24 proton + 24 UDP + Anteisopentadecanoyllipoteichoic acid (n=24), linked, glucose substituted | cytosol | - | g.244935.CDS.1734 | -
Anteisoheptadecanoyl-lipoteichoic acid synthesis n=24 linked glucose substituted | 24 UDPglucose + Anteisoheptadecanoyllipoteichoic acid (n=24), linked, unsubstituted <-> 24 proton + 24 UDP + Anteisoheptadecanoyllipoteichoic acid (n=24), linked, glucose substituted | cytosol | - | g.244935.CDS.1734 | -
Isotetradecanoyl-lipoteichoic acid synthesis n=24 linked glucose substituted | 24 UDPglucose + Isotetradecanoyllipoteichoic acid (n=24), linked, unsubstituted <-> 24 proton + 24 UDP + Isotetradecanoyllipoteichoic acid (n=24), linked, glucose substituted | cytosol | - | g.244935.CDS.1734 | -
Isopentadecanoyl-lipoteichoic acid synthesis n=24 linked glucose substituted | 24 UDPglucose + Isopentadecanoyllipoteichoic acid (n=24), linked, unsubstituted <-> 24 proton + 24 UDP + Isopentadecanoyllipoteichoic acid (n=24), linked, glucose substituted | cytosol | - | g.244935.CDS.1734 | -
Isohexadecanoyl-lipoteichoic acid synthesis n=24 linked glucose substituted | 24 UDPglucose + Isohexadecanoyllipoteichoic acid (n=24), linked, unsubstituted <-> 24 proton + 24 UDP + Isohexadecanoyllipoteichoic acid (n=24), linked, glucose substituted | cytosol | - | g.244935.CDS.1734 | -
Isoheptadecanoyl-lipoteichoic acid synthesis n=24 linked glucose substituted | 24 UDPglucose + Isoheptadecanoyllipoteichoic acid (n=24), linked, unsubstituted <-> 24 proton + 24 UDP + Isoheptadecanoyllipoteichoic acid (n=24), linked, glucose substituted | cytosol | - | g.244935.CDS.1734 | -
myristoyl-lipoteichoic acid synthesis (n=24), linked, N-acetylglucosamine substituted | 24 UDP-N-acetyl-alpha-D-glucosamine(2-) + Myristoyllipoteichoic acid (n=24), linked, unsubstituted <-> 24 proton + 24 UDP + Myristoyllipoteichoic acid (n=24), linked, N-acetyl-D-glucosamine | cytosol | - | g.244935.CDS.661 | -
palmitoyl-lipoteichoic acid synthesis (n=24), linked, N-acetylglucosamine substituted | 24 UDP-N-acetyl-alpha-D-glucosamine(2-) + Palmitoyllipoteichoic acid (n=24), linked, unsubstituted <-> 24 proton + 24 UDP + Palmitoyllipoteichoic acid (n=24), linked, N-acetyl-D-glucosamine | cytosol | - | g.244935.CDS.661 | -
stearoyl-lipoteichoic acid synthesis (n=24), linked, N-acetylglucosamine substituted | 24 UDP-N-acetyl-alpha-D-glucosamine(2-) + Stearoyllipoteichoic acid (n=24), linked, unsubstituted <-> 24 proton + 24 UDP + Stearoyllipoteichoic acid (n=24), linked, N-acetyl-D-glucosamine | cytosol | - | g.244935.CDS.661 | -
anteisopentadecanoyl-lipoteichoic acid synthesis (n=24), linked, N-acetylglucosamine substituted | 24 UDP-N-acetyl-alpha-D-glucosamine(2-) + Anteisopentadecanoyllipoteichoic acid (n=24), linked, unsubstituted <-> 24 proton + 24 UDP + Anteisopentadecanoyllipoteichoic acid (n=24), linked, N-acetyl-D-glucosamine | cytosol | - | g.244935.CDS.661 | -
anteisoheptadecanoyl-lipoteichoic acid synthesis (n=24), linked, N-acetylglucosamine substituted | 24 UDP-N-acetyl-alpha-D-glucosamine(2-) + Anteisoheptadecanoyllipoteichoic acid (n=24), linked, unsubstituted <-> 24 proton + 24 UDP + Anteisoheptadecanoyllipoteichoic acid (n=24), linked, N-acetyl-D-glucosamine | cytosol | - | g.244935.CDS.661 | -
isotetradecanoyl-lipoteichoic acid synthesis (n=24), linked, N-acetylglucosamine substituted | 24 UDP-N-acetyl-alpha-D-glucosamine(2-) + Isotetradecanoyllipoteichoic acid (n=24), linked, unsubstituted <-> 24 proton + 24 UDP + Isotetradecanoyllipoteichoic acid (n=24), linked, N-acetyl-D-glucosamine | cytosol | - | g.244935.CDS.661 | -
isopentadecanoyl-lipoteichoic acid synthesis (n=24), linked, N-acetylglucosamine substituted | 24 UDP-N-acetyl-alpha-D-glucosamine(2-) + Isopentadecanoyllipoteichoic acid (n=24), linked, unsubstituted <-> 24 proton + 24 UDP + Isopentadecanoyllipoteichoic acid (n=24), linked, N-acetyl-D-glucosamine | cytosol | - | g.244935.CDS.661 | -
isohexadecanoyl-lipoteichoic acid synthesis (n=24), linked, N-acetylglucosamine substituted | 24 UDP-N-acetyl-alpha-D-glucosamine(2-) + Isohexadecanoyllipoteichoic acid (n=24), linked, unsubstituted <-> 24 proton + 24 UDP + Isohexadecanoyllipoteichoic acid (n=24), linked, N-acetyl-D-glucosamine | cytosol | - | g.244935.CDS.661 | -
isoheptadecanoyl-lipoteichoic acid synthesis (n=24), linked, N-acetylglucosamine substituted | 24 UDP-N-acetyl-alpha-D-glucosamine(2-) + Isoheptadecanoyllipoteichoic acid (n=24), linked, unsubstituted <-> 24 proton + 24 UDP + Isoheptadecanoyllipoteichoic acid (n=24), linked, N-acetyl-D-glucosamine | cytosol | - | g.244935.CDS.661 | -
UDP-N-acetylenolpyruvoylglucosamine reductase | proton + Nicotinamide adenine dinucleotide phosphate - reduced + UDP-N-acetyl-3-O-(1-carboxyvinyl)-D-glucosamine -> Nicotinamide adenine dinucleotide phosphate + UDP-N-acetylmuramate | cytosol | 1.3.1.98 | g.244935.CDS.572 | -
UDP-N-acetylmuramoyl-L-alanine synthetase | ATP + L-alanine + UDP-N-acetylmuramate -> proton + ADP + hydrogenphosphate + UDP-N-acetylmuramoyl-L-alanine | cytosol | 6.3.2.8 | g.244935.CDS.1546 | -
UDP-N-acetylmuramoyl-L-alanyl-D-glutamate synthetase | ATP + D-Glutamate + UDP-N-acetylmuramoyl-L-alanine -> proton + ADP + hydrogenphosphate + UDP-N-acetylmuramoyl-L-alanyl-D-glutamate | cytosol | 6.3.2.9 | g.244935.CDS.1729 | -
UDP-N-acetylmuramoyl-L-alanyl-D-glutamyl-meso-2,6-diaminopimelate synthetase | ATP + meso-2,6-Diaminoheptanedioate + UDP-N-acetylmuramoyl-L-alanyl-D-glutamate -> proton + ADP + hydrogenphosphate + UDP-N-acetylmuramoyl-L-alanyl-D-gamma-glutamyl-meso-2,6-diaminopimelate | cytosol | 6.3.2.13 | g.244935.CDS.1540 | -
UDP-N-acetylmuramoyl-L-alanyl-D-glutamyl-meso-2,6-diaminopimeloyl-D-alanyl-D-alanine synthetase | ATP + D-Alanyl-D-alanine + UDP-N-acetylmuramoyl-L-alanyl-D-gamma-glutamyl-meso-2,6-diaminopimelate -> proton + ADP + hydrogenphosphate + UDP-N-acetylmuramoyl-L-alanyl-D-glutamyl-meso-2,6-diaminopimeloyl-D-alanyl-D-alanine | cytosol | 6.3.2.10 | g.244935.CDS.1276 | -
phospho-N-acetylmuramoyl-pentapeptide-transferase (meso-2,6-diaminopimelate) | Undecaprenyl phosphate + UDP-N-acetylmuramoyl-L-alanyl-D-glutamyl-meso-2,6-diaminopimeloyl-D-alanyl-D-alanine -> UMP + Undecaprenyl-diphospho-N-acetylmuramoyl-L-alanyl-D-glutamyl-meso-2,6-diaminopimeloyl-D-alanyl-D-alanine | cytosol | 2.7.8.13 | g.244935.CDS.1181 | -
UDP-N-acetylglucosamine-N-acetylmuramyl-(pentapeptide)pyrophosphoryl-undecaprenol N-acetylglucosamine transferase | UDP-N-acetyl-alpha-D-glucosamine(2-) + Undecaprenyl-diphospho-N-acetylmuramoyl-L-alanyl-D-glutamyl-meso-2,6-diaminopimeloyl-D-alanyl-D-alanine -> proton + UDP + Undecaprenyl-diphospho-N-acetylmuramoyl-(N-acetylglucosamine)-L-ala-D-glu-meso-2,6-diaminopimeloyl-D-ala-D-ala | cytosol | 2.4.1.227 | g.244935.CDS.1417 | -
glutamine synthetase (uaagmda) | Ammonium + ATP + Undecaprenyl-diphospho-N-acetylmuramoyl-(N-acetylglucosamine)-L-ala-D-glu-meso-2,6-diaminopimeloyl-D-ala-D-ala -> proton + ADP + hydrogenphosphate + Undecaprenyl-diphospho-N-acetylmuramoyl-(N-acetylglucosamine)-L-alanyl-D-glutaminyl-meso-2,6-diaminopimeloyl-D-alanyl-D-alanine | cytosol | 6.3.1.2 | g.244935.CDS.1960 or g.244935.CDS.1362 | -
Peptidoglycan subunit synthesis | proton + Undecaprenyl-diphospho-N-acetylmuramoyl-(N-acetylglucosamine)-L-ala-D-glu-meso-2,6-diaminopimeloyl-D-ala-D-ala + Peptidoglycan polymer (n-1 subunits) -> carbon dioxide + Undecaprenyl diphosphate + Peptidoglycan polymer (n subunits) | cytosol | - | g.244935.CDS.967 or g.244935.CDS.2091 or g.244935.CDS.2185 | -
undecaprenyl-diphosphatase | Water + Undecaprenyl diphosphate -> proton + hydrogenphosphate + Undecaprenyl phosphate | cytosol | - | g.244935.CDS.1533 | -
UDP-N-acetylglucosamine:undecaprenylphosphate N-acetylglucosamine -1-phosphate transferase | UDP-N-acetyl-alpha-D-glucosamine(2-) + Undecaprenyl phosphate -> UMP + Undecaprenyl diphospho N-acetyl-glucosamine | cytosol | - | g.244935.CDS.661 | -
phospho-N-acetylmuramoyl-pentapeptide-transferase (gamma-glutamate) | Undecaprenyl phosphate + UDP-N-acetylmuramoyl-L-alanyl-gamma-D-glutamyl-L-lysyl-D-alanyl-D-alanine -> UMP + Undecaprenyl-diphospho-N-acetylmuramoyl-L-alanyl-gamma-D-glutamyl-L-lysyl-D-alanyl-D-alanine | cytosol | 2.7.8.13 | g.244935.CDS.1181 | -
UDP-N-acetylglucosamine-N-acetylmuramyl-(pentapeptide)pyrophosphoryl-undecaprenol N-acetylglucosamine transferase | UDP-N-acetyl-alpha-D-glucosamine(2-) + Undecaprenyl-diphospho-N-acetylmuramoyl-L-alanyl-gamma-D-glutamyl-L-lysyl-D-alanyl-D-alanine -> proton + UDP + Undecaprenyl-diphospho-N-acetylmuramoyl-(N-acetylglucosamine)-L-alanyl-gamma-D-glutamyl-L-lysyl-D-alanyl-D-alanine | cytosol | 2.4.1.227 | g.244935.CDS.1417 | -
glutamine synthetase (uaaGgla) | Ammonium + ATP + Undecaprenyl-diphospho-N-acetylmuramoyl-(N-acetylglucosamine)-L-alanyl-gamma-D-glutamyl-L-lysyl-D-alanyl-D-alanine -> proton + ADP + hydrogenphosphate + Undecaprenyl-diphospho-N-acetylmuramoyl-(N-acetylglucosamine)-L-alanyl-D-isoglutaminyl-L-lysyl-D-alanyl-D-alanine | cytosol | 6.3.1.2, 6.3.5.- | g.244935.CDS.1362 or g.244935.CDS.1960 | -
Undecaprenyl diphosphate synthase | 8 Isopentenyl diphosphate + Farnesyl diphosphate -> 8 Diphosphate + Undecaprenyl diphosphate | cytosol | 2.5.1, 2.5.1.31, 2.5.1. | g.244935.CDS.1564 or g.244935.CDS.963 | -
URFGTT | S-Adenosyl-L-methionine + 2-Octaprenyl-6-methoxy-1,4-benzoquinone -> proton + S-Adenosyl-L-homocysteine + 2-Octaprenyl-3-methyl-6-methoxy-1,4-benzoquinone | cytosol | 2.1.1.163, 2.1.1.201 | g.244935.CDS.0 | -

Subsystem: Cell wall biosynthesis